Cysteine Metabolism in an organism or community that the file does not name
Subsystem of JX_bin_39_pep (JianfengLiu1/Biohydrogen_GEMs_iMeta), a genome-scale metabolic model of an organism or community that the file does not name. It holds 11 reactions and 6 genes.
The model file names no subsystems; reactions are grouped by the subsystem or pathway that their identifiers have in BiGG, VMH, KEGG or MetaCyc, so a group may be only a fragment of its pathway.

- Cys Gly + H2O → L-Cysteine + Glycine in the cytosol. Alanyl aminopeptidase (cys-gly) (EC 3.4.11.1, 3.4.11.2, 3.4.11.23, 3.4.13.-, 3.4.13.18), encoded by JX_bin_39_GM000450 or JX_bin_39_GM000954.
- L-Cysteine ⇌ L-Alanine + Sulfur in the cytosol. Cysteine desulfurase, no gene assigned.
- 3'-Phosphoadenylyl sulfate + Reduced thioredoxin → 2 H+ + Adenosine 3',5'-bisphosphate + Sulfite + Oxidized thioredoxin in the cytosol. Phosphoadenylyl-sulfate reductase (thioredoxin) (EC 1.8.4.8), encoded by JX_bin_39_GM000595.
- H2O + Adenosine 3',5'-bisphosphate → AMP + Phosphate in the cytosol. 3',5'-bisphosphate nucleotidase (EC 3.1.3.7, 3.1.3.97), encoded by JX_bin_39_GM000248.
- 5 H+ + 3 NADPH + Sulfite → 3 H2O + Hydrogen sulfide + 3 NADP+ in the cytosol. Sulfite reductase (NADPH2) (EC 1.8.1.2), no gene assigned.
- O-Acetyl-L-serine + Hydrogen sulfide → Acetate + L-Cysteine + H+ in the cytosol. Cysteine synthase (EC 2.5.1.47, 2.5.1.65), encoded by JX_bin_39_GM000991.
- O-Acetyl-L-serine + Hydrogen sulfide → Acetate + L-Cysteine + H+ in the cytosol. Cysteine synthase (EC 2.5.1.47, 2.5.1.65), encoded by JX_bin_39_GM000991.
- Acetyl-CoA + L-Serine ⇌ O-Acetyl-L-serine + CoA in the cytosol. Serine O-acetyltransferase (EC 2.3.1.30), encoded by JX_bin_39_GM000633.
- O-Acetyl-L-serine + Reduced thioredoxin + Thiosulfate → Acetate + L-Cysteine + H+ + Sulfite + Oxidized thioredoxin in the cytosol. Cysteine synthase  Thiosulfate (EC 2.5.1.47, 2.5.1.49, 4.2.99.8), encoded by JX_bin_39_GM000991.
- O-Acetyl-L-serine + Thiosulfate → Acetate + S-Sulfo-L-cysteine in the cytosol. O-acetyl-L-serine sulfhydrylase (EC 2.5.1.47), encoded by JX_bin_39_GM000991.
- 2 Reduced glutathione + S-Sulfo-L-cysteine → L-Cysteine + Oxidized glutathione + H+ + Sulfite in the cytosol. S-sulfo-L-cysteine sulfite lyase, no gene assigned.

Genes: JX_bin_39_GM000991, JX_bin_39_GM000450, JX_bin_39_GM000954, JX_bin_39_GM000248, JX_bin_39_GM000595, JX_bin_39_GM000633